# Nucleotide metabolism - Haloterrigena salifodinae
KEGG pathway hsal01232
Organism: Haloterrigena salifodinae (Prokaryotes > Archaea > Methanobacteriota > Haloterrigena)
Genes are placed on KEGG's reference pathway by orthology. The organism may not use every step.
Class: Pathway map

Deoxyribonucleotide biosynthesis, ADP/GDP/CDP/UDP => dATP/dGTP/dCTP/dUTP (module M00053, complete in this genome)
Step 1: ADP => dADP. dADP + Thioredoxin disulfide + H2O <=> Thioredoxin + ADP (R02017, EC 1.17.4.1). Catalysed by ribonucleoside-diphosphate reductase alpha chain: JMJ58_18155; ribonucleoside-diphosphate reductase beta chain: JMJ58_21870.
Step 2: dADP <=> dATP. ATP + dADP <=> ADP + dATP (R01137, EC 2.7.4.6). Catalysed by nucleoside-diphosphate kinase: ndk (JMJ58_16215).
Step 3: New starting compound: GDP => dGDP. dGDP + Thioredoxin disulfide + H2O <=> GDP + Thioredoxin (R02019, EC 1.17.4.1). Catalysed by ribonucleoside-diphosphate reductase alpha chain: JMJ58_18155; ribonucleoside-diphosphate reductase beta chain: JMJ58_21870.
Step 4: dGDP <=> dGTP. ATP + dGDP <=> ADP + dGTP (R01857, EC 2.7.4.6). Catalysed by nucleoside-diphosphate kinase: ndk.
Step 5: New starting compound: CDP => dCDP. dCDP + Thioredoxin disulfide + H2O <=> Thioredoxin + CDP (R02024, EC 1.17.4.1). Catalysed by ribonucleoside-diphosphate reductase alpha chain: JMJ58_18155; ribonucleoside-diphosphate reductase beta chain: JMJ58_21870.
Step 6: dCDP <=> dCTP. ATP + dCDP <=> ADP + dCTP (R02326, EC 2.7.4.6). Catalysed by nucleoside-diphosphate kinase: ndk.
Step 7: New starting compound: UDP <=> dUDP. dUDP + Thioredoxin disulfide + H2O <=> Thioredoxin + UDP (R02018, EC 1.17.4.1). Catalysed by ribonucleoside-diphosphate reductase alpha chain: JMJ58_18155; ribonucleoside-diphosphate reductase beta chain: JMJ58_21870.
Step 8: dUDP <=> dUTP. ATP + dUDP <=> ADP + dUTP (R02331, EC 2.7.4.6). Catalysed by nucleoside-diphosphate kinase: ndk.

Pyrimidine deoxyribonucleotide biosynthesis, UDP => dTTP (module M00938, complete in this genome)
Step 1: UDP <=> dUDP. Reaction R02018 (JMJ58_18155, JMJ58_21870), as in step 7 of module M00053.
Step 2: dUDP <=> dUTP. Reaction R02331 (ndk), as in step 8 of module M00053.
Step 3: dUTP => dUMP. dUTP + H2O <=> dUMP + Diphosphate (R02100, EC 3.6.1.23). Catalysed by dUTP diphosphatase: JMJ58_11500.
Step 4: dUMP => dTMP. dUMP + 5,10-Methylenetetrahydrofolate <=> Dihydrofolate + dTMP (R02101, EC 2.1.1.45). Catalysed by thymidylate synthase: thyA (JMJ58_00180).
Step 5: dTMP => dTDP. ATP + dTMP <=> ADP + dTDP (R02094, EC 2.7.4.9). Catalysed by dTMP kinase: JMJ58_05930.
Step 6: dTDP <=> dTTP. ATP + dTDP <=> ADP + dTTP (R02093, EC 2.7.4.6). Catalysed by nucleoside-diphosphate kinase: ndk.

Pyrimidine ribonucleotide biosynthesis, UMP => UDP/UTP,CDP/CTP (module M00052, complete in this genome)
Step 1: UMP <=> UDP. ATP + UMP <=> ADP + UDP (R00158, EC 2.7.4.22). Catalysed by uridylate kinase: JMJ58_10965.
Step 2: UDP <=> UTP. ATP + UDP <=> ADP + UTP (R00156, EC 2.7.4.6). Catalysed by nucleoside-diphosphate kinase: ndk.
Step 3: UTP => CTP. ATP + UTP + Ammonia <=> ADP + Orthophosphate + CTP (R00571, EC 6.3.4.2). Catalysed by CTP synthase: pyrG (JMJ58_05140). Alternatively: ATP + UTP + L-Glutamine + H2O <=> ADP + Orthophosphate + CTP + L-Glutamate (R00573, EC 6.3.4.2). Catalysed by CTP synthase: pyrG.
Step 4: CTP <=> CDP. ATP + CDP <=> ADP + CTP (R00570, EC 2.7.4.6). Catalysed by nucleoside-diphosphate kinase: ndk.

Adenine ribonucleotide biosynthesis, IMP => ADP,ATP (module M00049, complete in this genome)
Step 1: IMP => N6-(1,2-Dicarboxyethyl)-AMP. GTP + IMP + L-Aspartate <=> GDP + Orthophosphate + N6-(1,2-Dicarboxyethyl)-AMP (R01135, EC 6.3.4.4). Catalysed by adenylosuccinate synthase: JMJ58_03470.
Step 2: N6-(1,2-Dicarboxyethyl)-AMP => AMP. N6-(1,2-Dicarboxyethyl)-AMP <=> Fumarate + AMP (R01083, EC 4.3.2.2). Catalysed by adenylosuccinate lyase: purB (JMJ58_04975).
Step 3: AMP <=> ADP. ATP + AMP <=> 2 ADP (R00127, EC 2.7.4.3). Catalysed by adenylate kinase: JMJ58_17620; adenylate kinase: JMJ58_19885.
Step 4: ADP <=> ATP. ATP + NDP <=> ADP + Nucleoside triphosphate (R00331, EC 2.7.4.6). Catalysed by nucleoside-diphosphate kinase: ndk.

Guanine ribonucleotide biosynthesis, IMP => GDP,GTP (module M00050, partly present)
Step 1: IMP => Xanthosine 5'-phosphate. IMP + NAD+ + H2O <=> Xanthosine 5'-phosphate + NADH + H+ (R01130, EC 1.1.1.205). Catalysed by IMP dehydrogenase: JMJ58_13190, guaB (JMJ58_19630).
Step 2: Xanthosine 5'-phosphate => GMP. ATP + Xanthosine 5'-phosphate + Ammonia <=> AMP + Diphosphate + GMP (R01230, EC 6.3.5.2). Catalysed by GMP synthase (glutamine-hydrolysing): JMJ58_01260, guaA (JMJ58_05135), JMJ58_09170, JMJ58_10215, JMJ58_12690. Alternatively: ATP + Xanthosine 5'-phosphate + L-Glutamine + H2O <=> AMP + Diphosphate + GMP + L-Glutamate (R01231, EC 6.3.5.2). Catalysed by GMP synthase (glutamine-hydrolysing): JMJ58_01260, guaA, JMJ58_09170, JMJ58_10215, JMJ58_12690.
Step 3: GMP <=> GDP. Reaction R00332. No gene is listed for this step.
Step 4: GDP <=> GTP. ATP + GDP <=> ADP + GTP (R00330, EC 2.7.4.6). Catalysed by nucleoside-diphosphate kinase: ndk.

Further reactions
* IMP => Inosine. IMP + H2O <=> Inosine + Orthophosphate (R01126, EC 3.1.3.5). Catalysed by 5'/3'-nucleotidase: surE (JMJ58_01310), surE (JMJ58_01575); 5'-nucleotidase / UDP-sugar diphosphatase: JMJ58_06030, JMJ58_10075.
* AMP => Adenosine. AMP + H2O <=> Adenosine + Orthophosphate (R00183, EC 3.1.3.5). Catalysed by 5'/3'-nucleotidase: surE; 5'-nucleotidase / UDP-sugar diphosphatase: JMJ58_06030, JMJ58_10075.
* GMP => Guanosine. GMP + H2O <=> Guanosine + Orthophosphate (R01227, EC 3.1.3.5). Catalysed by 5'/3'-nucleotidase: surE; 5'-nucleotidase / UDP-sugar diphosphatase: JMJ58_06030, JMJ58_10075.
* Guanosine <=> Guanine. Guanosine + Orthophosphate <=> Guanine + alpha-D-Ribose 1-phosphate (R02147, EC 2.4.2.15). Catalysed by guanosine phosphorylase: JMJ58_06280.
* Adenine <=> AMP. AMP + Diphosphate <=> Adenine + 5-Phospho-alpha-D-ribose 1-diphosphate (R00190, EC 2.4.2.7). Catalysed by adenine phosphoribosyltransferase: JMJ58_04555, JMJ58_18920.
* dGMP => Deoxyguanosine. dGMP + H2O <=> Deoxyguanosine + Orthophosphate (R01968, EC 3.1.3.5). Catalysed by 5'/3'-nucleotidase: surE; 5'-nucleotidase / UDP-sugar diphosphatase: JMJ58_06030, JMJ58_10075.
* Uracil => UMP. UMP + Diphosphate <=> Uracil + 5-Phospho-alpha-D-ribose 1-diphosphate (R00966, EC 2.4.2.9). Catalysed by uracil phosphoribosyltransferase: upp (JMJ58_08715).
* UMP => Uridine. UMP + H2O <=> Uridine + Orthophosphate (R00963, EC 3.1.3.5). Catalysed by 5'/3'-nucleotidase: surE; 5'-nucleotidase / UDP-sugar diphosphatase: JMJ58_06030, JMJ58_10075.
* Uridine <=> Uracil. Uridine + Orthophosphate <=> Uracil + alpha-D-Ribose 1-phosphate (R01876, EC 2.4.2.3). Catalysed by uridine phosphorylase: JMJ58_16530.
* CMP => Cytidine. CMP + H2O <=> Cytidine + Orthophosphate (R00511, EC 3.1.3.5). Catalysed by 5'/3'-nucleotidase: surE; 5'-nucleotidase / UDP-sugar diphosphatase: JMJ58_06030, JMJ58_10075.
* CMP <=> CDP. ATP + CMP <=> ADP + CDP (R00512, EC 2.7.4.25). Catalysed by CMP/dCMP kinase: JMJ58_17605, JMJ58_19640.
* Cytidine => Uridine. Cytidine + H2O <=> Uridine + Ammonia (R01878, EC 3.5.4.5). Catalysed by cytidine deaminase: cdd (JMJ58_16540).
* dUMP => dUDP. ATP + dUMP <=> ADP + dUDP (R02098, EC 2.7.4.9). Catalysed by dTMP kinase: JMJ58_05930.
* dUMP => Deoxyuridine. dUMP + H2O <=> Deoxyuridine + Orthophosphate (R02102, EC 3.1.3.5). Catalysed by 5'/3'-nucleotidase: surE; 5'-nucleotidase / UDP-sugar diphosphatase: JMJ58_06030, JMJ58_10075.
* dCMP => Deoxycytidine. dCMP + H2O <=> Deoxycytidine + Orthophosphate (R01664, EC 3.1.3.5). Catalysed by 5'/3'-nucleotidase: surE; 5'-nucleotidase / UDP-sugar diphosphatase: JMJ58_06030, JMJ58_10075.
* dCMP <=> dCDP. ATP + dCMP <=> ADP + dCDP (R01665, EC 2.7.4.25). Catalysed by CMP/dCMP kinase: JMJ58_17605, JMJ58_19640.
* Deoxycytidine => Deoxyuridine. Deoxycytidine + H2O <=> Deoxyuridine + Ammonia (R02485, EC 3.5.4.5). Catalysed by cytidine deaminase: cdd.
* dCTP => dUTP. dCTP + H2O <=> dUTP + Ammonia (R02325, EC 3.5.4.13). Catalysed by dCTP deaminase: JMJ58_01355.
* dTMP => Thymidine. dTMP + H2O <=> Thymidine + Orthophosphate (R01569, EC 3.1.3.5). Catalysed by 5'/3'-nucleotidase: surE; 5'-nucleotidase / UDP-sugar diphosphatase: JMJ58_06030, JMJ58_10075.
* Xanthosine 5'-phosphate => Xanthosine. Xanthosine 5'-phosphate + H2O <=> Xanthosine + Orthophosphate (R02719, EC 3.1.3.5). Catalysed by 5'/3'-nucleotidase: surE; 5'-nucleotidase / UDP-sugar diphosphatase: JMJ58_06030, JMJ58_10075.
* ATP => ADP. ATP + H2O <=> ADP + Orthophosphate (R00086, EC 3.6.1.15). Catalysed by nucleoside-triphosphatase: JMJ58_14225.
* XTP => Xanthosine 5'-phosphate. XTP + H2O <=> Xanthosine 5'-phosphate + Diphosphate (R02720, EC 3.6.1.66). Catalysed by XTP/dITP diphosphohydrolase: JMJ58_13175.
* dIDP <=> dITP. ATP + dIDP <=> ADP + dITP (R03530, EC 2.7.4.6). Catalysed by nucleoside-diphosphate kinase: ndk.
* dITP => 2'-Deoxyinosine 5'-phosphate. dITP + H2O <=> 2'-Deoxyinosine 5'-phosphate + Diphosphate (R03531, EC 3.6.1.66). Catalysed by XTP/dITP diphosphohydrolase: JMJ58_13175.
* 2'-Deoxyinosine 5'-phosphate => Deoxyinosine. 2'-Deoxyinosine 5'-phosphate + H2O <=> Deoxyinosine + Orthophosphate (R12958, EC 3.1.3.5). Catalysed by 5'/3'-nucleotidase: surE; 5'-nucleotidase / UDP-sugar diphosphatase: JMJ58_06030, JMJ58_10075.
* XTP => XDP. XTP + H2O <=> XDP + Orthophosphate (R12589, EC 3.6.1.73). Catalysed by inosine/xanthosine triphosphatase: JMJ58_04790.
* ITP => IDP. ITP + H2O <=> IDP + Orthophosphate (R00719, EC 3.6.1.73). Catalysed by inosine/xanthosine triphosphatase: JMJ58_04790.
* IDP <=> ITP. ATP + IDP <=> ADP + ITP (R00722, EC 2.7.4.6). Catalysed by nucleoside-diphosphate kinase: ndk.
* dAMP <=> dADP. ATP + dAMP <=> ADP + dADP (R01547, EC 2.7.4.3). Catalysed by adenylate kinase: JMJ58_17620; adenylate kinase: JMJ58_19885.
* dAMP => Deoxyadenosine. dAMP + H2O <=> Deoxyadenosine + Orthophosphate (R02088, EC 3.1.3.5). Catalysed by 5'/3'-nucleotidase: surE; 5'-nucleotidase / UDP-sugar diphosphatase: JMJ58_06030, JMJ58_10075.

Modules complete in this genome
* Adenine ribonucleotide biosynthesis, IMP => ADP,ATP (M00049)
* Pyrimidine ribonucleotide biosynthesis, UMP => UDP/UTP,CDP/CTP (M00052)
* Deoxyribonucleotide biosynthesis, ADP/GDP/CDP/UDP => dATP/dGTP/dCTP/dUTP (M00053)
* Pyrimidine deoxyribonucleotide biosynthesis, UDP => dTTP (M00938)
